Cysteine Metabolism in an organism or community that the file does not name
Subsystem of SRR9221964.asm1 (Gibbons-Lab/2021_microbiome_course_data), a genome-scale metabolic model of an organism or community that the file does not name. It holds 15 reactions and 23 genes.
The model file names no subsystems; reactions are grouped by the subsystem or pathway that their identifiers have in BiGG, VMH, KEGG or MetaCyc, so a group may be only a fragment of its pathway.

1. 3-sulfino-alanine transaminase (irreversible), EC 2.6.1.1
   3-Sulfino-L-alanine + 2-Oxoglutarate + H+ ⇌ 3-Sulfinopyruvate + L-Glutamate  (cytosol)
   Genes: k141_2034_3 or k141_575_15

2. Alanyl aminopeptidase (cys-gly), EC 3.4.11.1, 3.4.11.2, 3.4.11.23, 3.4.13.-, 3.4.13.18
   Cys Gly + H2O → L-Cysteine + Glycine  (cytosol)
   Genes: k141_1307_65 or k141_1484_46 or k141_1572_35 or k141_353_2 or k141_698_35 or (k141_1484_46 and k141_1572_59 and k141_1803_97 and k141_1839_2)

3. Cysteine Desulfhydrase, EC 4.4.1.1, 4.4.1.28, 4.4.1.8
   L-Cysteine + H2O → Hydrogen sulfide + Ammonium + Pyruvate  (cytosol)
   Genes: k141_1402_1 or k141_1844_35 or k141_586_1

4. Cysteine synthase, EC 2.5.1.47, 2.5.1.65
   O-Acetyl-L-serine + Hydrogen sulfide → Acetate + L-Cysteine + H+  (cytosol)
   Genes: k141_1402_1 or k141_698_134

5. Cysteine desulfurase
   L-Cysteine ⇌ L-Alanine + Sulfur  (cytosol)
   Genes: k141_698_35

6. Cysteine transaminase, EC 2.6.1.1, 2.6.1.3
   2-Oxoglutarate + L-Cysteine → L-Glutamate + Mercaptopyruvate  (cytosol)
   Genes: k141_1844_35 or k141_2034_3 or k141_230_1 or k141_575_15

7. Cysteine synthase, EC 2.5.1.47, 2.5.1.65
   O-Acetyl-L-serine + Hydrogen sulfide → Acetate + L-Cysteine + H+  (cytosol)
   Genes: k141_698_134

8. ASPA2
   3-Sulfino-L-alanine + 2-Oxoglutarate + H+ → 3-Sulfinopyruvate + L-Glutamate  (cytosol)
   Genes: k141_1844_35

9. Phosphoadenylyl-sulfate reductase (thioredoxin), EC 1.8.4.8
   3'-Phosphoadenylyl sulfate + Reduced thioredoxin → 2 H+ + Adenosine 3',5'-bisphosphate + Sulfite + Oxidized thioredoxin  (cytosol)
   Genes: k141_1602_2 or k141_1803_210 or k141_198_9

10. 3',5'-bisphosphate nucleotidase, EC 3.1.3.7, 3.1.3.97
   H2O + Adenosine 3',5'-bisphosphate → AMP + Phosphate  (cytosol)
   Genes: k141_1000_5 or k141_1105_126

11. Sulfite reductase (NADPH2), EC 1.8.1.2
   5 H+ + 3 NADPH + Sulfite → 3 H2O + Hydrogen sulfide + 3 NADP+  (cytosol)
   Genes: k141_1257_86 and k141_1963_10

12. Serine O-acetyltransferase, EC 2.3.1.30
   Acetyl-CoA + L-Serine ⇌ O-Acetyl-L-serine + CoA  (cytosol)
   Genes: k141_246_24

13. Cysteine synthase  Thiosulfate, EC 2.5.1.47, 2.5.1.49, 4.2.99.8
   O-Acetyl-L-serine + Reduced thioredoxin + Thiosulfate → Acetate + L-Cysteine + H+ + Sulfite + Oxidized thioredoxin  (cytosol)
   Genes: k141_698_134

14. O-acetyl-L-serine sulfhydrylase, EC 2.5.1.47
   O-Acetyl-L-serine + Thiosulfate → Acetate + S-Sulfo-L-cysteine  (cytosol)
   Genes: k141_586_1 or k141_698_134

15. S-sulfo-L-cysteine sulfite lyase
   2 Reduced glutathione + S-Sulfo-L-cysteine → L-Cysteine + Oxidized glutathione + H+ + Sulfite  (cytosol)